L-tryptophan degradation IV (via indole-3-lactate) in an organism or community that the file does not name
Subsystem of C_acetobutylicum (DriesClose/Validation-PaRMMoSaHN), a genome-scale metabolic model of an organism or community that the file does not name. It holds 9 reactions and 8 genes.

reaction | equation | compartment | EC | gene rule | PMID
L-Tryptophan:2-oxoglutarate aminotransferase | 2-Oxoglutarate + L-Tryptophan ⇌ L-Glutamate + Indolepyruvate | cytosol | 2.6.1.1, 2.6.1.57, 2.6.1.27 | BCPNCO_02110 or BCPNCO_05295 or BCPNCO_08855 or BCPNCO_09390 or BCPNCO_12185 | -
5-Hydroxy-L-tryptophan:2-oxoglutarate aminotransferase | 2-Oxoglutarate + 5-Hydroxy-L-tryptophan ⇌ L-Glutamate + 5-Hydroxyindolepyruvate | cytosol | 2.6.1.1, 2.6.1.57, 2.6.1.27 | BCPNCO_02110 or BCPNCO_05295 or BCPNCO_08855 or BCPNCO_09390 or BCPNCO_12185 | -
Indolelactate:NAD+ oxidoreductase | NAD + Indolelactate ⇌ H+ + NADH + Indolepyruvate | cytosol | 1.1.1.110, 1.1.1.222 | BCPNCO_08010 or BCPNCO_13810 or BCPNCO_15055 | -
Phenyllactate:NAD+ oxidoreductase | NAD + PLCT ⇌ H+ + NADH + Phenylpyruvate | cytosol | 1.1.1.110, 1.1.1.222 | BCPNCO_08010 or BCPNCO_13810 or BCPNCO_15055 | -
Phenyllactate:NADP+ oxidoreductase | NADP + PLCT ⇌ H+ + NADPH + Phenylpyruvate | cytosol | 1.1.1.110, 1.1.1.222 | BCPNCO_08010 or BCPNCO_13810 or BCPNCO_15055 | -
4-hydroxyphenyllactate:NAD+ oxidoreductase | NAD + HPL ⇌ H+ + NADH + p-hydroxyphenylpyruvate | cytosol | 1.1.1.110, 1.1.1.222 | BCPNCO_08010 or BCPNCO_13810 or BCPNCO_15055 | -
(R)-3-(4-hydroxyphenyl)lactate:NAD+ 2-oxidoreductase | NAD + (R)-3-(4-Hydroxyphenyl)lactate ⇌ H+ + NADH + p-hydroxyphenylpyruvate | cytosol | 1.1.1.110, 1.1.1.222 | BCPNCO_08010 or BCPNCO_13810 or BCPNCO_15055 | -
4-Hydroxyphenyllactate:NADP+ oxidoreductase | NADP + HPL ⇌ H+ + NADPH + p-hydroxyphenylpyruvate | cytosol | 1.1.1.110, 1.1.1.222 | BCPNCO_08010 or BCPNCO_13810 or BCPNCO_15055 | -
(R)-3-(4-hydroxyphenyl)lactate:NADP+ 2-oxidoreductase | NADP + (R)-3-(4-Hydroxyphenyl)lactate ⇌ H+ + NADPH + p-hydroxyphenylpyruvate | cytosol | 1.1.1.110, 1.1.1.222 | BCPNCO_08010 or BCPNCO_13810 or BCPNCO_15055 | -